Nicotinate and nicotinamide metabolism in Carnobacterium maltaromaticum
Subsystem of Carnobacterium_maltaromaticum_S39_bc39_testmultiplegenomes (TheMEMOLab/SalmonMicrobialGenomeAtlas_SMGA), a genome-scale metabolic model of Carnobacterium maltaromaticum. It holds 12 reactions and 16 genes.
The model file names no subsystems; reactions are grouped by the subsystem or pathway that their identifiers have in BiGG, VMH, KEGG or MetaCyc, so a group may be only a fragment of its pathway.

- ATP + NAD+ <=> ADP + H+ + NADP+ in the cytosol. ATP NAD plus 2 phosphotransferase (EC 2.7.1.23), encoded by Carnobacterium_maltaromaticum_S39_bc39__testmultiplegenomes.RAST.CDS.3272.
- ATP + NMN => Diphosphate + NAD+ in the cytosol. ATP nicotinamide nucleotide adenylyltransferase (EC 2.7.7.1, 2.7.7.18), encoded by Carnobacterium_maltaromaticum_S39_bc39__testmultiplegenomes.RAST.CDS.1716.
- H2O + NMN <=> Ammonium + Nicotinate D-ribonucleotide in the cytosol. Nicotinamide D ribonucleotide amidohydrolase (EC 3.5.1.42), encoded by Carnobacterium_maltaromaticum_S39_bc39__testmultiplegenomes.RAST.CDS.2957.
- Diphosphate + Nicotinate D-ribonucleotide <=> 5-Phospho-alpha-D-ribose 1-diphosphate + Nicotinate in the cytosol. Nicotinate D ribonucleotide diphosphate phosphoribosyltransferase (EC 2.4.2.11), encoded by Carnobacterium_maltaromaticum_S39_bc39__testmultiplegenomes.RAST.CDS.3767 or Carnobacterium_maltaromaticum_S39_bc39__testmultiplegenomes.RAST.CDS.3768 or Carnobacterium_maltaromaticum_S39_bc39__testmultiplegenomes.RAST.CDS.3769.
- Phosphate + Nicotinate D-ribonucleoside <=> H+ + Alpha-D-Ribose 1-phosphate + Nicotinate in the cytosol. Nicotinate D ribonucleoside orthophosphate ribosyltransferase (EC 2.4.2.1), encoded by Carnobacterium_maltaromaticum_S39_bc39__testmultiplegenomes.RAST.CDS.2236 or Carnobacterium_maltaromaticum_S39_bc39__testmultiplegenomes.RAST.CDS.3872 or Carnobacterium_maltaromaticum_S39_bc39__testmultiplegenomes.RAST.CDS.2326 or Carnobacterium_maltaromaticum_S39_bc39__testmultiplegenomes.RAST.CDS.3873.
- ATP + H2O + 5-Phospho-alpha-D-ribose 1-diphosphate + Nicotinate => ADP + Phosphate + H+ + Diphosphate + Nicotinate D-ribonucleotide in the cytosol. nicotinic acid mononucleotide pyrophosphorylase (EC 2.4.2.11, 6.3.4.21), encoded by Carnobacterium_maltaromaticum_S39_bc39__testmultiplegenomes.RAST.CDS.3769 or Carnobacterium_maltaromaticum_S39_bc39__testmultiplegenomes.RAST.CDS.3767 or Carnobacterium_maltaromaticum_S39_bc39__testmultiplegenomes.RAST.CDS.3768.
- ATP + Nicotinate D-ribonucleotide <=> Diphosphate + Deamino-NAD+ in the cytosol. ATP nicotinamide nucleotide adenylyltransferase (EC 2.7.7.1, 2.7.7.18), encoded by Carnobacterium_maltaromaticum_S39_bc39__testmultiplegenomes.RAST.CDS.1716.
- ATP + Ammonium + Deamino-NAD+ => 2 H+ + Diphosphate + AMP + NAD+ in the cytosol. deamido NAD plus ammonia ligase AMP forming (EC 6.3.1.5, 6.3.5.1), encoded by Carnobacterium_maltaromaticum_S39_bc39__testmultiplegenomes.RAST.CDS.3766.
- H2O + Nicotinate D-ribonucleotide => Phosphate + Nicotinate D-ribonucleoside in the cytosol. Nicotinate D ribonucleotide phosphohydrolase (EC 3.1.3.5), encoded by Carnobacterium_maltaromaticum_S39_bc39__testmultiplegenomes.RAST.CDS.450 or Carnobacterium_maltaromaticum_S39_bc39__testmultiplegenomes.RAST.CDS.451 or Carnobacterium_maltaromaticum_S39_bc39__testmultiplegenomes.RAST.CDS.40 or Carnobacterium_maltaromaticum_S39_bc39__testmultiplegenomes.RAST.CDS.39.
- Phosphate + N Ribosylnicotinamide <=> H+ + Alpha-D-Ribose 1-phosphate + Nicotinamide in the cytosol. N Ribosylnicotinamide orthophosphate ribosyltransferase (EC 2.4.2.1), encoded by (Carnobacterium_maltaromaticum_S39_bc39__testmultiplegenomes.RAST.CDS.3872 or Carnobacterium_maltaromaticum_S39_bc39__testmultiplegenomes.RAST.CDS.2236 or Carnobacterium_maltaromaticum_S39_bc39__testmultiplegenomes.RAST.CDS.3873 or Carnobacterium_maltaromaticum_S39_bc39__testmultiplegenomes.RAST.CDS.2326) or (Carnobacterium_maltaromaticum_S39_bc39__testmultiplegenomes.RAST.CDS.3873 or Carnobacterium_maltaromaticum_S39_bc39__testmultiplegenomes.RAST.CDS.2236 or Carnobacterium_maltaromaticum_S39_bc39__testmultiplegenomes.RAST.CDS.3872).
- H2O + Nicotinamide => Ammonium + Nicotinate in the cytosol. Nicotinamide amidohydrolase (EC 3.5.1.19, 3.5.1.4), encoded by Carnobacterium_maltaromaticum_S39_bc39__testmultiplegenomes.RAST.CDS.1780.
- H2O + NMN => Phosphate + N Ribosylnicotinamide in the cytosol. Nicotinamide ribonucleotide phosphohydrolase (EC 3.1.3.5), encoded by Carnobacterium_maltaromaticum_S39_bc39__testmultiplegenomes.RAST.CDS.39 or Carnobacterium_maltaromaticum_S39_bc39__testmultiplegenomes.RAST.CDS.40 or Carnobacterium_maltaromaticum_S39_bc39__testmultiplegenomes.RAST.CDS.451 or Carnobacterium_maltaromaticum_S39_bc39__testmultiplegenomes.RAST.CDS.450.

Genes: Carnobacterium_maltaromaticum_S39_bc39__testmultiplegenomes.RAST.CDS.3272, Carnobacterium_maltaromaticum_S39_bc39__testmultiplegenomes.RAST.CDS.1716, Carnobacterium_maltaromaticum_S39_bc39__testmultiplegenomes.RAST.CDS.3766, Carnobacterium_maltaromaticum_S39_bc39__testmultiplegenomes.RAST.CDS.1780, Carnobacterium_maltaromaticum_S39_bc39__testmultiplegenomes.RAST.CDS.3767, Carnobacterium_maltaromaticum_S39_bc39__testmultiplegenomes.RAST.CDS.3768, Carnobacterium_maltaromaticum_S39_bc39__testmultiplegenomes.RAST.CDS.3769, Carnobacterium_maltaromaticum_S39_bc39__testmultiplegenomes.RAST.CDS.3872, Carnobacterium_maltaromaticum_S39_bc39__testmultiplegenomes.RAST.CDS.2236, Carnobacterium_maltaromaticum_S39_bc39__testmultiplegenomes.RAST.CDS.3873, Carnobacterium_maltaromaticum_S39_bc39__testmultiplegenomes.RAST.CDS.2326, Carnobacterium_maltaromaticum_S39_bc39__testmultiplegenomes.RAST.CDS.2957, Carnobacterium_maltaromaticum_S39_bc39__testmultiplegenomes.RAST.CDS.39, Carnobacterium_maltaromaticum_S39_bc39__testmultiplegenomes.RAST.CDS.40, Carnobacterium_maltaromaticum_S39_bc39__testmultiplegenomes.RAST.CDS.451, Carnobacterium_maltaromaticum_S39_bc39__testmultiplegenomes.RAST.CDS.450